One subsystem of Serinicoccus-marinus (paromita98/RECONSTRUCTION-OF-GENOME-SCALE-METABOLIC-MODEL), a genome-scale metabolic model of Serinicoccus marinus: 3 reactions and 4 genes.

- H+ + NADH + Maleylacetate -> NAD + 3-Oxoadipate in the cytosol. 3-oxoadipate:NAD+ oxidoreductase (EC 1.3.1.32), encoded by NZ_CP043808_1_1169361_1170830 or NZ_CP043808_1_118565_117198 or NZ_CP043808_1_1233613_1234986 or NZ_CP043808_1_1243233_1244681.
- H+ + NADPH + Maleylacetate -> NADP + 3-Oxoadipate in the cytosol. 3-oxoadipate:NADP+ oxidoreductase (EC 1.3.1.32), encoded by NZ_CP043808_1_1169361_1170830 or NZ_CP043808_1_118565_117198 or NZ_CP043808_1_1233613_1234986 or NZ_CP043808_1_1243233_1244681.
- H+ + NADH + 5-Methylmaleylacetate -> NAD + 2-Methyl-3-oxoadipate in the cytosol. maleylacetate reductase (EC 1.3.1.32), encoded by NZ_CP043808_1_1169361_1170830 or NZ_CP043808_1_118565_117198 or NZ_CP043808_1_1233613_1234986 or NZ_CP043808_1_1243233_1244681.

Subsystem: 2,4,6-trichlorophenol degradation